4 hydroxyphenylacetate catabolism in an organism or community that the file does not name
Subsystem of lane121s003953_shovill (franciscozorrilla/soil_auxo), a genome-scale metabolic model of an organism or community that the file does not name. It holds 6 reactions and 4 genes.
The model file names no subsystems; reactions are grouped by the subsystem or pathway that their identifiers have in BiGG, VMH, KEGG or MetaCyc, so a group may be only a fragment of its pathway.

- 4-Hydroxyphenylacetate + FADH2 + O2 → 3-4-Dihydroxyphenylacetate + FAD + H2O in the cytosol. 4 hydroxyphenylacetate 3 monooxygenase FADH2 (EC 1.14.14.9), encoded by contig00008_46.
- 3-4-Dihydroxyphenylacetate + O2 → 2-Hydroxy-5-carboxymethylmuconate-Semialdehyde + H+ in the cytosol. 3 4 dihydroxyphenylacetate 2 3 dioxygenase (EC 1.13.11.15), no gene assigned.
- 2-Hydroxy-5-carboxymethylmuconate-Semialdehyde + H2O + NAD+ → 5-Carboxymethyl-2-hydroxymuconate + 2 H+ + NADH in the cytosol. 4 carboxy 2 hydroxymuconate 6 semialdehyde dehydrogenase (EC 1.1.1.312, 1.2.1.60), encoded by contig00008_54.
- 5-Carboxymethyl-2-hydroxymuconate → 5-Carboxy-2-oxohept-3-enedioate in the cytosol. 5 carboxymethyl 2 hydroxymuconate delta isomerase (EC 5.3.3.10), no gene assigned.
- 5-Carboxy-2-oxohept-3-enedioate + H+ → 2-Hydroxyhepta-2-4-dienedioate + CO2 in the cytosol. 5 carboxy 2 oxohept 3 enedioate decarboxylation, encoded by contig00013_89.
- 4-Hydroxyphenylacetate + H+ + NADH + O2 → 3-4-Dihydroxyphenylacetate + H2O + NAD+ in the cytosol. 4 hydroxyphenylacetate 3 monooxygenase nadh (EC 1.14.14.9), encoded by contig00008_46 or contig00008_48 or (contig00008_46 and contig00008_48).